Aminosugar metabolism in Staphylococcus aureus M0329
Subsystem of AGORA2 Staphylococcus aureus M0329, a genome-scale metabolic model of Staphylococcus aureus M0329, version 2.01. It holds 13 reactions and 16 genes.

1. N-Acetylneuraminate lyase (ACNML), EC 4.1.3.3
   N-acetylneuraminate → N-acetyl-D-mannosamine + Pyruvate  (cytosol)
   Genes: SYI_RS05485

2. N-Acetyl-D-Mannosamine Kinase (AMANK), EC 2.7.1.60
   N-acetyl-D-mannosamine + ATP → N-acetyl-D-mannosamine 6-phosphate(2-) + ADP + H+  (cytosol)
   Genes: SYI_RS05490

3. N-acetylmannosamine 6-phosphate epimerase (AMANAPEr), EC 5.1.3.9
   N-acetyl-D-mannosamine 6-phosphate(2-) ⇌ N-acetyl-D-glucosamine 6-phosphate(2-)  (cytosol)
   Genes: SYI_RS05500

4. N-Acetylglucosamine-6-Phosphate Deacetylase (AGDC), EC 3.5.1.25
   N-acetyl-D-glucosamine 6-phosphate(2-) + H2O → Acetate + D-Glucosamine 6-phosphate  (cytosol)
   Genes: SYI_RS07705

5. Glucosamine-6-Phosphate Deaminase (G6PDA), EC 3.5.99.6
   D-Glucosamine 6-phosphate + H2O → D-Fructose 6-phosphate + Ammonium  (cytosol)
   Genes: SYI_RS07070

6. Glutamine-Fructose-6-Phosphate Transaminase (GF6PTA), EC 2.6.1.16
   D-Fructose 6-phosphate + L-glutamine → D-Glucosamine 6-phosphate + L-glutamate  (cytosol)
   Genes: 1157022.3.2112.peg

7. UDP-N-acetyl-D-glucosamine 2-epimerase (Hydrolysis) (UAG2EMA), EC 3.2.1.183, 5.1.3.14, 5.1.3.7
   H2O + UDP-N-acetyl-alpha-D-glucosamine(2-) ⇌ N-acetyl-D-mannosamine + H+ + UDP  (cytosol)
   Genes: SYI_RS04710 or SYI_RS14855 or SYI_RS04755

8. UDP-N-Acetylglucosamine Diphosphorylase (UAGDP), EC 2.7.7.23
   N-Acetyl-D-glucosamine 1-phosphate + H+ + UTP → Diphosphate + UDP-N-acetyl-alpha-D-glucosamine(2-)  (cytosol)
   Genes: 1157022.3.442_5_4.peg

9. UDP-N-acetylglucosamine 2-epimerase (UAG2E), EC 5.1.3.14
   UDP-N-acetyl-alpha-D-glucosamine(2-) ⇌ UDP-N-acetyl-D-mannosamine  (cytosol)
   Genes: SYI_RS14855 or SYI_RS04755 or SYI_RS04710

10. beta-1,4-N-acetylmannosaminyltransferase (UACMAMAT), EC 2.4.1.187
   UDP-N-acetyl-D-mannosamine + Undecaprenyl diphospho N-acetyl-glucosamine ⇌ N-Acetyl-beta-D-mannosaminyl-1,4-N-acetyl-D- glucosaminyldiphosphoundecaprenol + H+ + UDP  (cytosol)
   Genes: SYI_RS07390

11. UDP-N-acetyl-D-mannosamine oxidoreductase (UACMAMO), EC 1.1.1.336
   H2O + 2 NAD+ + UDP-N-acetyl-D-mannosamine → 3 H+ + 2 NADH + UDP-N-acetyl-D-mannosaminouronate  (cytosol)
   Genes: SYI_RS04750

12. UDP-N-Acetylglucosamine 4-Epimerase (UAG4E), EC 5.1.3.7
   UDP-N-acetyl-alpha-D-glucosamine(2-) ⇌ UDP-N-acetyl-D-galactosamine(2-)  (cytosol)
   Genes: SYI_RS04745 or SYI_RS04570

13. UDP-N-acetylglucosamine 1-carboxyvinyltransferase (EC 2.5.1.7) (UAGCVT_r)
   Phosphoenolpyruvate + UDP-N-acetyl-alpha-D-glucosamine(2-) ⇌ phosphate + UDP-N-acetyl-3-O-(1-carboxyvinyl)-D-glucosamine  (cytosol)
   Genes: SYI_RS14800 or SYI_RS14920

Genes: SYI_RS05485, SYI_RS07705, SYI_RS05500, SYI_RS05490, SYI_RS07070, 1157022.3.2112.peg, SYI_RS07390, SYI_RS04750, SYI_RS14855, SYI_RS04755, SYI_RS04710, SYI_RS04745, SYI_RS04570, SYI_RS14800, SYI_RS14920, 1157022.3.442_5_4.peg